Miscellaneous in Helicobacter pylori Hp M1
Subsystem of AGORA2 Helicobacter pylori Hp M1, a genome-scale metabolic model of Helicobacter pylori Hp M1, version 2.01. It holds 11 reactions and 19 genes.
Reactions are grouped by the subsystem they have in other AGORA2 strains.

1. Amide hydrolase (AMDH)
   Amide + H2O ⇌ R total + Ammonium  (cytoplasm)
   Genes: HPHPM1_RS07300

2. cyclic 2,3-diphosphoglycerate synthase (CSDPGS)
   2,3-bisphosphonato-D-glycerate(5-) + ATP + H+ ⇌ ADP + Cyclic 2,3-bisphospho-D-glycerate + phosphate  (cytoplasm)
   Genes: HPHPM1_RS05395

3. D-Glyceraldehyde 3-phosphate phosphatase (GLYALDPP)
   L-arginine + Glyceraldehyde 3-phosphate ⇌ H+ + L-N2-(2-Carboxyethyl)arginine + phosphate  (cytoplasm)
   Genes: HPHPM1_RS06790 or WP_000346452.1

4. Carboxylic Acid Dissociation (H2CO3D), EC 4.2.1.1
   CO2 + H2O ⇌ H+ + Bicarbonate  (cytoplasm)
   Genes: WP_001879301.1 or HPHPM1_RS03345 or WP_001879025.1 or HPHPM1_RS08995 or WP_000650235.1

5. S-Adenosyl-L-Methionine:tRNA Guanine N7-Methyltransferase; (HMR_9520), EC 2.1.1.33
   tRNA-Containing-N7-Methylguanine + S-Adenosyl-L-homocysteine + H+ ⇌ tRNA-Guanine + S-Adenosyl-L-methionine  (cytoplasm)
   Genes: WP_000278652.1 or WP_001911065.1

6. Aminoacyl-tRNA Aminoacylhydrolase (HMR_9522), EC 3.1.1.29
   N-Substituted-Aminoacyl-tRNA + H2O → N-Substituted-Amino-Acid + tRNA  (cytoplasm)
   Genes: HPHPM1_RS05645

7. alcohol:NAD+ oxidoreductase (OHNADOR)
   2-Hydroxymethylnaphthalene + NAD+ ⇌ 2-Naphthaldehyde + H+ + NADH  (cytoplasm)
   Genes: HPHPM1_RS06190 or HPHPM1_RS02970

8. alcohol:NAD+ oxidoreductase (OHOR)
   1-Hydroxymethylnaphthalene + NAD+ ⇌ 1-Naphthaldehyde + H+ + NADH  (cytoplasm)
   Genes: HPHPM1_RS02970 or HPHPM1_RS06190

9. primary_alcohol:NAD+ oxidoreductase (POHNADOR)
   Primary alcohol + NAD+ ⇌ Aldehyde + H+ + NADH  (cytoplasm)
   Genes: HPHPM1_RS02970 or HPHPM1_RS06190

10. Peroxidase (Multiple Substrates) (PRDX), EC 1.11.1.21, 1.11.1.6, 1.11.1.7
   Hydrogen peroxide + methanol → formaldehyde + 2 H2O  (cytoplasm)
   Genes: WP_000247319.1 or HPHPM1_RS07870 or HPHPM1_RS05560 or WP_000719599.1 or WP_000961638.1

11. Secondary_alcohol:NAD+ oxidoreductase (SOHOR)
   Secondary alcohol + NAD+ ⇌ H+ + Ketone + NADH  (cytoplasm)
   Genes: HPHPM1_RS06190 or HPHPM1_RS02970